One subsystem of consensus_com (YunliEricHsieh/IMIC), a genome-scale metabolic model of an organism or community that the file does not name: 10026 reactions and 4836 genes (part 18 of 47).
The model file names no subsystems; reactions are grouped by the subsystem or pathway that their identifiers have in BiGG, VMH, KEGG or MetaCyc, so a group may be only a fragment of its pathway.

3607. MNXR102059_e13
   2 MNXM1 [cytosol_13] + MNXM12233 [cytosol_13] + MNXM732398 [cytosol_13] => 2 H+ [extracellular space] + H2O [cytosol_13] + MNXM12236 [cytosol_13] + MNXM107 [cytosol_13]
   Genes: HLV40_RS10670

3608. MNXR137676_c13
   5 MNXM1 [cytosol_13] + MNXM10 [cytosol_13] + MNXM12236 [cytosol_13] => 4 H+ [extracellular space] + MNXM8 [cytosol_13] + MNXM89812 [cytosol_13]
   Genes: HLV40_RS02275 or HLV40_RS08755 or HLV40_RS08760 and HLV40_RS02740 and HLV40_RS02265 or HLV40_RS14805 and HLV40_RS08750 and HLV40_RS08780 and HLV40_RS08790 and HLV40_RS08800

3609. MNXR137678_c13_r
   4 H+ [extracellular space] + MNXM8 [cytosol_13] + MNXM1843 [cytosol_13] => 5 MNXM1 [cytosol_13] + MNXM10 [cytosol_13] + MNXM1755 [cytosol_13]
   Genes: HLV40_RS02275 or HLV40_RS08755 or HLV40_RS08760 and HLV40_RS02740 and HLV40_RS02265 or HLV40_RS14805 and HLV40_RS08750 and HLV40_RS08780 and HLV40_RS08790 and HLV40_RS08800

3610. MNXR104805_e13
   2 H+ [extracellular space] + MNXM10 [cytosol_13] + MNXM5 [cytosol_13] => 2 MNXM1 [cytosol_13] + MNXM8 [cytosol_13] + MNXM738702 [cytosol_13]
   Genes: HLV40_RS03865 or (HLV40_RS12980 and HLV40_RS12985)

3611. MNXR100753_c13
   2 MNXM1 [cytosol_13] + MNXM232 [cytosol_13] + MNXM1108018 [cytosol_13] => 2 H+ [extracellular space] + MNXM191 [cytosol_13]
   Genes: HLV40_RS03690 or HLV40_RS14920 and HLV40_RS08780 and HLV40_RS08800 and HLV40_RS15605

3612. MNXR101508_c13
   Magnesium [extracellular space] + 2 MNXM1 [cytosol_13] => 2 H+ [extracellular space] + MNXM653 [cytosol_13]
   Genes: HLV40_RS09390

3613. MNXR101508_c13_r
   2 H+ [extracellular space] + MNXM653 [cytosol_13] => Magnesium [extracellular space] + 2 MNXM1 [cytosol_13]
   Genes: HLV40_RS09390

3614. MNXR137678_c13
   5 MNXM1 [cytosol_13] + MNXM10 [cytosol_13] + MNXM1755 [cytosol_13] => 4 H+ [extracellular space] + MNXM8 [cytosol_13] + MNXM1843 [cytosol_13]
   Genes: HLV40_RS02275 or HLV40_RS08755 or HLV40_RS08760 and HLV40_RS02740 and HLV40_RS02265 or HLV40_RS14805 and HLV40_RS08750 and HLV40_RS08780 and HLV40_RS08790 and HLV40_RS08800

3615. MNXR137699_c13
   MNXM1 [cytosol_13] + MNXM10 [cytosol_13] + 2 MNXM27 [cytosol_13] + MNXM232 [cytosol_13] => 2 Sodium [extracellular space] + MNXM8 [cytosol_13] + MNXM191 [cytosol_13]
   Genes: HLV40_RS02275 or HLV40_RS02505 or HLV40_RS03140 or HLV40_RS03395 or HLV40_RS03510 or HLV40_RS03515 or HLV40_RS04820 or HLV40_RS05040 or HLV40_RS06090 or HLV40_RS06290 or HLV40_RS07360 or HLV40_RS08195 or HLV40_RS08305 or HLV40_RS08885 or HLV40_RS09595 or HLV40_RS10360 or HLV40_RS10395 or HLV40_RS10610 or HLV40_RS11330 or HLV40_RS12215 or HLV40_RS13105 or HLV40_RS15015 or HLV40_RS15560 or HLV40_RS15775 or HLV40_RS15865 or HLV40_RS16405

3616. MNXR142948_c13
   MNXM1 [cytosol_13] + MNXM738432 [cytosol_13] => H+ [extracellular space] + Deoxycholate-e0 [extracellular space]
   Genes: HLV40_RS02505 or HLV40_RS03510 or HLV40_RS03515 or HLV40_RS08195 or HLV40_RS15560

3617. MNXR142948_c8_r
   H+ [extracellular space] + Deoxycholate-e0 [extracellular space] => MNXM1 [cytosol_8] + MNXM738432 [cytosol_8]
   Genes: HLX50_04975 or HLX50_10565 or HLX50_15330

3618. rxn90053_c8
   MNXM1 [cytosol_8] + MNXM8 [cytosol_8] + 2 MNXM27 [cytosol_8] + 2 MNXM169 [cytosol_8] => 2 Sodium [extracellular space] + MNXM10 [cytosol_8] + 2 MNXM178 [cytosol_8]
   Genes: HLX50_08370 and HLX50_10840 and HLX50_10855 and HLX50_10860 and HLX50_10865

3619. MNXR104805_e8
   2 H+ [extracellular space] + MNXM10 [cytosol_8] + MNXM5 [cytosol_8] => 2 MNXM1 [cytosol_8] + MNXM8 [cytosol_8] + MNXM738702 [cytosol_8]
   Genes: HLX50_08820

3620. rxn90055_c8
   4 Sodium [extracellular space] + MNXM1 [cytosol_8] + MNXM9 [cytosol_8] + MNXM40333 [cytosol_8] => H2O [cytosol_8] + MNXM3 [cytosol_8] + 4 MNXM27 [cytosol_8]
   Genes: HLX50_10025 and HLX50_12425

3621. MNXR101802_e8
   H2O [cytosol_8] + MNXM3 [cytosol_8] + MNXM27 [cytosol_8] => Sodium [extracellular space] + MNXM1 [cytosol_8] + MNXM9 [cytosol_8] + MNXM40333 [cytosol_8]
   Genes: HLX50_05520

3622. MNXR100494_c8
   MNXM1 [cytosol_8] + MNXM124865 [cytosol_8] => H+ [extracellular space] + Hydrogen sulfide [extracellular space]

3623. MNXR100753_c8
   2 MNXM1 [cytosol_8] + MNXM232 [cytosol_8] + MNXM1108018 [cytosol_8] => 2 H+ [extracellular space] + MNXM191 [cytosol_8]
   Genes: HLX50_02375

3624. MNXR104781_e8
   Tetrathionate [extracellular space] + MNXM191 [cytosol_8] => 2 H+ [extracellular space] + 2 Thiosulfate [extracellular space] + MNXM232 [cytosol_8]

3625. MNXR135014_e10
   H+ [extracellular space] + Thiosulfate [extracellular space] => MNXM1 [cytosol_10] + MNXM1094289 [cytosol_10]
   Genes: HLX51_03250

3626. MNXR101277_c10_r
   MNXM1 [cytosol_10] + MNXM731835 [cytosol_10] => H+ [extracellular space] + L-Lactate [extracellular space]
   Genes: HLX51_04190 or HLX51_14810

3627. MNXR101277_c10
   H+ [extracellular space] + L-Lactate [extracellular space] => MNXM1 [cytosol_10] + MNXM731835 [cytosol_10]
   Genes: HLX51_04190 or HLX51_14810

3628. MNXR101372_c10_r
   2 MNXM1 [cytosol_10] + MNXM1107192 [cytosol_10] => 2 H+ [extracellular space] + L-Malate [extracellular space]
   Genes: HLX51_09445 or HLX51_14810

3629. MNXR95659_c5
   L-Malate [extracellular space] + MNXM20 [cytosol_5] => 2-Oxoglutarate-e0 [extracellular space] + MNXM1107192 [cytosol_5]
   Genes: HLX47_RS05390 and HLX47_RS06415 and HLX47_RS13650

3630. MNXR95661_e4
   H+ [extracellular space] + 2-Oxoglutarate-e0 [extracellular space] => MNXM1 [cytosol_4] + MNXM20 [cytosol_4]
   Genes: HLX46_RS09715 or HLX46_RS12605

3631. MNXR95661_e2
   H+ [extracellular space] + 2-Oxoglutarate-e0 [extracellular space] => MNXM1 [cytosol_2] + MNXM20 [cytosol_2]
   Genes: HLX44_RS08695 or HLX44_RS16750

3632. MNXR95661_e5
   H+ [extracellular space] + 2-Oxoglutarate-e0 [extracellular space] => MNXM1 [cytosol_5] + MNXM20 [cytosol_5]
   Genes: HLX47_RS11025

3633. MNXR95661_e1
   H+ [extracellular space] + 2-Oxoglutarate-e0 [extracellular space] => MNXM1 [cytosol_1] + MNXM20 [cytosol_1]
   Genes: HLX43_06200

3634. MNXR95661_e12
   H+ [extracellular space] + 2-Oxoglutarate-e0 [extracellular space] => MNXM1 [cytosol_12] + MNXM20 [cytosol_12]
   Genes: HLV32_RS10465

3635. MNXR95661_c13
   2 H+ [extracellular space] + 2-Oxoglutarate-e0 [extracellular space] => 2 MNXM1 [cytosol_13] + MNXM20 [cytosol_13]
   Genes: HLV40_RS15865

3636. rxn90055_c13
   4 Sodium [extracellular space] + MNXM1 [cytosol_13] + MNXM40333 [cytosol_13] + MNXM9 [cytosol_13] => MNXM3 [cytosol_13] + H2O [cytosol_13] + 4 MNXM27 [cytosol_13]
   Genes: HLV40_RS07980 and HLV40_RS07990

3637. MNXR101369_e13
   2 H+ [extracellular space] + L-Malate [extracellular space] + MNXM27 [cytosol_13] + MNXM731835 [cytosol_13] => Sodium [extracellular space] + L-Lactate [extracellular space] + 2 MNXM1 [cytosol_13] + MNXM1107192 [cytosol_13]
   Genes: HLV40_RS13760

3638. MNXR101373_e13
   H+ [extracellular space] + MNXM1107192 [cytosol_13] => L-Malate [extracellular space] + MNXM1 [cytosol_13]
   Genes: HLV40_RS02980

3639. MNXR101370_e1
   2 H+ [extracellular space] + L-Malate [extracellular space] => 2 MNXM1 [cytosol_1] + MNXM1107192 [cytosol_1]
   Genes: HLX43_09430

3640. MNXR101368_c1
   L-Malate [extracellular space] + 2 Sodium [extracellular space] => 2 MNXM27 [cytosol_1] + MNXM1107192 [cytosol_1]
   Genes: HLX43_01070 or HLX43_01085 or HLX43_12315 or HLX43_13395 or HLX43_15630

3641. MNXR101372_e12
   H+ [extracellular space] + L-Malate [extracellular space] => MNXM1 [cytosol_12] + MNXM1107192 [cytosol_12]
   Genes: HLV32_RS06205

3642. MNXR101373_e12
   H+ [extracellular space] + MNXM1107192 [cytosol_12] => L-Malate [extracellular space] + MNXM1 [cytosol_12]
   Genes: HLV32_RS07390 or HLV32_RS09855

3643. MNXR101368_e12
   L-Malate [extracellular space] + Sodium [extracellular space] => MNXM27 [cytosol_12] + MNXM1107192 [cytosol_12]

3644. MNXR101368_c10
   L-Malate [extracellular space] + 2 Sodium [extracellular space] => 2 MNXM27 [cytosol_10] + MNXM1107192 [cytosol_10]
   Genes: HLX51_09445 or HLX51_14810

3645. MNXR101803_e10
   H+ [extracellular space] + MNXM27 [cytosol_10] => Sodium [extracellular space] + MNXM1 [cytosol_10]
   Genes: HLX51_06180 or HLX51_06185 or HLX51_06200 or HLX51_08535 or HLX51_09515 or HLX51_12540 or HLX51_12555 or HLX51_14810

3646. MNXR102224_c10_r
   MNXM1 [cytosol_10] + MNXM741175 [cytosol_10] => H+ [extracellular space] + Ornithine [extracellular space]
   Genes: HLX51_03785 or HLX51_14810

3647. MNXR102222_c2
   Ornithine [extracellular space] + H2O [cytosol_2] + MNXM3 [cytosol_2] => MNXM1 [cytosol_2] + MNXM40333 [cytosol_2] + MNXM9 [cytosol_2] + MNXM741175 [cytosol_2]
   Genes: HLX44_RS04800 or HLX44_RS18805

3648. MNXR102225_c2
   H+ [extracellular space] + MNXM741175 [cytosol_2] => Ornithine [extracellular space] + MNXM1 [cytosol_2]
   Genes: HLX44_RS06595 or HLX44_RS11245 or HLX44_RS12065 or HLX44_RS18130

3649. MNXR102222_e5
   Ornithine [extracellular space] + H2O [cytosol_5] + MNXM3 [cytosol_5] => MNXM1 [cytosol_5] + MNXM9 [cytosol_5] + MNXM40333 [cytosol_5] + MNXM741175 [cytosol_5]
   Genes: HLX47_RS09655

3650. MNXR102225_c5
   H+ [extracellular space] + MNXM741175 [cytosol_5] => Ornithine [extracellular space] + MNXM1 [cytosol_5]
   Genes: HLX47_RS08765

3651. MNXR102223_e5
   Ornithine [extracellular space] => MNXM741175 [cytosol_5]
   Genes: HLX47_RS10950

3652. MNXR95946_c5
   L-Arginine [extracellular space] + MNXM741175 [cytosol_5] => Ornithine [extracellular space] + MNXM739527 [cytosol_5]
   Genes: HLX47_RS08945

3653. MNXR95954_c5
   H+ [extracellular space] + MNXM739527 [cytosol_5] => L-Arginine [extracellular space] + MNXM1 [cytosol_5]
   Genes: HLX47_RS04985

3654. MNXR95953_e5
   H+ [extracellular space] + L-Arginine [extracellular space] => MNXM1 [cytosol_5] + MNXM739527 [cytosol_5]

3655. MNXR95951_e5_r
   MNXM739527 [cytosol_5] => L-Arginine [extracellular space]
   Genes: HLX47_RS13585

3656. MNXR95951_e5
   L-Arginine [extracellular space] => MNXM739527 [cytosol_5]

3657. MNXR95946_c5_r
   Ornithine [extracellular space] + MNXM739527 [cytosol_5] => L-Arginine [extracellular space] + MNXM741175 [cytosol_5]
   Genes: HLX47_RS07695 and HLX47_RS07700

3658. MNXR95952_e1
   L-Arginine [extracellular space] + H2O [cytosol_1] + MNXM3 [cytosol_1] => MNXM1 [cytosol_1] + MNXM40333 [cytosol_1] + MNXM9 [cytosol_1] + MNXM739527 [cytosol_1]
   Genes: HLX43_14875

3659. MNXR95954_e1
   H+ [extracellular space] + MNXM739527 [cytosol_1] => L-Arginine [extracellular space] + MNXM1 [cytosol_1]

3660. MNXR95953_e1
   H+ [extracellular space] + L-Arginine [extracellular space] => MNXM1 [cytosol_1] + MNXM739527 [cytosol_1]

3661. MNXR95946_c1_r
   Ornithine [extracellular space] + MNXM739527 [cytosol_1] => L-Arginine [extracellular space] + MNXM741175 [cytosol_1]
   Genes: HLX51_00250

3662. MNXR95946_c1
   L-Arginine [extracellular space] + MNXM741175 [cytosol_1] => Ornithine [extracellular space] + MNXM739527 [cytosol_1]
   Genes: HLX51_00250

3663. MNXR102224_c5
   H+ [extracellular space] + Ornithine [extracellular space] => MNXM1 [cytosol_5] + MNXM741175 [cytosol_5]
   Genes: HLX47_RS00050 or HLX47_RS00830 or HLX47_RS01045 or HLX47_RS05295 or HLX47_RS05290 and HLX47_RS00450 and HLX47_RS01510 or HLX47_RS11450

3664. MNXR102223_e5_r
   MNXM741175 [cytosol_5] => Ornithine [extracellular space]
   Genes: HLX47_RS02790

3665. MNXR102222_e1
   Ornithine [extracellular space] + H2O [cytosol_1] + MNXM3 [cytosol_1] => MNXM1 [cytosol_1] + MNXM40333 [cytosol_1] + MNXM9 [cytosol_1] + MNXM741175 [cytosol_1]
   Genes: HLX43_05080

3666. MNXR102224_e1
   H+ [extracellular space] + Ornithine [extracellular space] => MNXM1 [cytosol_1] + MNXM741175 [cytosol_1]
   Genes: HLX43_06815

3667. MNXR102222_e12
   Ornithine [extracellular space] + H2O [cytosol_12] + MNXM3 [cytosol_12] => MNXM1 [cytosol_12] + MNXM40333 [cytosol_12] + MNXM9 [cytosol_12] + MNXM741175 [cytosol_12]
   Genes: HLV32_RS08335

3668. MNXR102225_c12
   H+ [extracellular space] + MNXM741175 [cytosol_12] => Ornithine [extracellular space] + MNXM1 [cytosol_12]
   Genes: HLV32_RS06770

3669. MNXR102223_e12
   Ornithine [extracellular space] => MNXM741175 [cytosol_12]
   Genes: HLV32_RS08720

3670. MNXR102223_e12_r
   MNXM741175 [cytosol_12] => Ornithine [extracellular space]
   Genes: HLV32_RS08720

3671. MNXR102224_c12
   H+ [extracellular space] + Ornithine [extracellular space] => MNXM1 [cytosol_12] + MNXM741175 [cytosol_12]
   Genes: HLV32_RS07090

3672. MNXR102222_e10
   Ornithine [extracellular space] + H2O [cytosol_10] + MNXM3 [cytosol_10] => MNXM1 [cytosol_10] + MNXM40333 [cytosol_10] + MNXM9 [cytosol_10] + MNXM741175 [cytosol_10]
   Genes: HLX51_10480 or (HLX51_14290 and HLX51_14300)

3673. MNXR146309_c10_r
   MNXM1 [cytosol_10] + MNXM733623 [cytosol_10] => H+ [extracellular space] + L-Rhamnose-e0 [extracellular space]
   Genes: HLX51_08570

3674. MNXR146309_c10
   H+ [extracellular space] + L-Rhamnose-e0 [extracellular space] => MNXM1 [cytosol_10] + MNXM733623 [cytosol_10]
   Genes: HLX51_08570

3675. MNXR104622_c10_r
   2 MNXM1 [cytosol_10] + MNXM25 [cytosol_10] => 2 H+ [extracellular space] + Succinate [extracellular space]
   Genes: HLX51_03785 or HLX51_09445

3676. MNXR104622_c12
   2 H+ [extracellular space] + Succinate [extracellular space] => 2 MNXM1 [cytosol_12] + MNXM25 [cytosol_12]

3677. MNXR104619_e12_r
   MNXM25 [cytosol_12] => Succinate [extracellular space]

3678. MNXR104642_e12_r
   Succinate [extracellular space] + MNXM7948 [cytosol_12] => D-tartrate [extracellular space] + MNXM25 [cytosol_12]
   Genes: none (spontaneous)

3679. D Tartrate facilitated transport periplasm
   D-tartrate [extracellular space] => D-tartrate [cytosol_14]
   Genes: HLV39_RS05370

3680. D Tartrate facilitated transport periplasm
   D-tartrate [cytosol_14] => D-tartrate [extracellular space]
   Genes: HLV39_RS05370

3681. MNXR104722_e4
   D-tartrate [extracellular space] => MNXM7948 [cytosol_4]
   Genes: HLX46_RS05035

3682. MNXR104722_e4_r
   MNXM7948 [cytosol_4] => D-tartrate [extracellular space]
   Genes: HLX46_RS05035

3683. MNXR104722_e12
   D-tartrate [extracellular space] => MNXM7948 [cytosol_12]

3684. MNXR104722_e12_r
   MNXM7948 [cytosol_12] => D-tartrate [extracellular space]

3685. MNXR104723_e12_r
   Succinate [extracellular space] + MNXM737997 [cytosol_12] => L-tartrate [extracellular space] + MNXM25 [cytosol_12]
   Genes: HLV32_RS08135 or HLV32_RS09525 or HLV32_RS10435

3686. MNXR104723_e13
   L-tartrate [extracellular space] + MNXM25 [cytosol_13] => Succinate [extracellular space] + MNXM737997 [cytosol_13]

3687. MNXR104622_c10
   2 H+ [extracellular space] + Succinate [extracellular space] => 2 MNXM1 [cytosol_10] + MNXM25 [cytosol_10]
   Genes: HLX51_03785 or HLX51_09445

3688. MNXR146607_c10_r
   MNXM1 [cytosol_10] + MNXM741553 [cytosol_10] => H+ [extracellular space] + L-Tryptophan [extracellular space]
   Genes: HLX51_06405 or HLX51_13925

3689. MNXR146607_c12
   H+ [extracellular space] + L-Tryptophan [extracellular space] => MNXM1 [cytosol_12] + MNXM741553 [cytosol_12]
   Genes: HLV32_RS05130

3690. MNXR163107_e10
   L-Tryptophan [extracellular space] + H2O [cytosol_10] + MNXM3 [cytosol_10] => MNXM1 [cytosol_10] + MNXM40333 [cytosol_10] + MNXM9 [cytosol_10] + MNXM741553 [cytosol_10]
   Genes: HLX51_14290 or HLX51_14300

3691. MNXR189026_c10_r
   MNXM1 [cytosol_10] + MNXM1103769 [cytosol_10] => H+ [extracellular space] + Xanthosine-e0 [extracellular space]
   Genes: HLX51_13735

3692. MNXR189026_c10
   H+ [extracellular space] + Xanthosine-e0 [extracellular space] => MNXM1 [cytosol_10] + MNXM1103769 [cytosol_10]
   Genes: HLX51_13735

3693. MNXR151452_c10_r
   MNXM1 [cytosol_10] + MNXM1106903 [cytosol_10] => H+ [extracellular space] + L-Fucose-e0 [extracellular space]
   Genes: HLX51_04955

3694. MNXR151452_c10
   H+ [extracellular space] + L-Fucose-e0 [extracellular space] => MNXM1 [cytosol_10] + MNXM1106903 [cytosol_10]
   Genes: HLX51_04955

3695. MNXR97325_c10_r
   MNXM1 [cytosol_10] + MNXM647 [cytosol_10] => H+ [extracellular space] + Deoxyguanosine-e0 [extracellular space]
   Genes: HLX51_13735

3696. MNXR97325_e12
   H+ [extracellular space] + Deoxyguanosine-e0 [extracellular space] => MNXM1 [cytosol_12] + MNXM647 [cytosol_12]
   Genes: HLV32_RS09485

3697. MNXR97325_c10
   H+ [extracellular space] + Deoxyguanosine-e0 [extracellular space] => MNXM1 [cytosol_10] + MNXM647 [cytosol_10]
   Genes: HLX51_13735

3698. MNXR97838_c10_r
   MNXM1 [cytosol_10] + MNXM731834 [cytosol_10] => H+ [extracellular space] + MNXM731834 [extracellular space]
   Genes: HLX51_04190 or HLX51_14810

3699. MNXR97838_c10
   H+ [extracellular space] + MNXM731834 [extracellular space] => MNXM1 [cytosol_10] + MNXM731834 [cytosol_10]
   Genes: HLX51_04190 or HLX51_14810

3700. MNXR97820_c10_r
   MNXM1 [cytosol_10] + MNXM492 [cytosol_10] => H+ [extracellular space] + MNXM492 [extracellular space]
   Genes: HLX51_13395

3701. MNXR97820_e12
   H+ [extracellular space] + MNXM492 [extracellular space] => MNXM1 [cytosol_12] + MNXM492 [cytosol_12]
   Genes: HLV32_RS02550

3702. MNXR97820_c10
   H+ [extracellular space] + MNXM492 [extracellular space] => MNXM1 [cytosol_10] + MNXM492 [cytosol_10]
   Genes: HLX51_13395

3703. MNXR101490_c10_r
   MNXM1 [cytosol_10] + MNXM738804 [cytosol_10] => H+ [extracellular space] + L-Methionine [extracellular space]
   Genes: HLX51_03045 or HLX51_06405 or HLX51_13925

3704. MNXR101490_c12
   H+ [extracellular space] + L-Methionine [extracellular space] => MNXM1 [cytosol_12] + MNXM738804 [cytosol_12]

3705. MNXR101489_e10
   L-Methionine [extracellular space] + H2O [cytosol_10] + MNXM3 [cytosol_10] => MNXM1 [cytosol_10] + MNXM40333 [cytosol_10] + MNXM9 [cytosol_10] + MNXM738804 [cytosol_10]
   Genes: HLX51_09345 or HLX51_14290 or HLX51_14300 or HLX51_14715 or (HLX51_09345 and HLX51_09350) or (HLX51_09345 and HLX51_09355) or (HLX51_14710 and HLX51_14725) or (HLX51_09345 and HLX51_09350 and HLX51_09355)

3706. MNXR178938_c10_r
   MNXM1 [cytosol_10] + MNXM1106000 [cytosol_10] => H+ [extracellular space] + Maltose [extracellular space]
   Genes: HLX51_04955 or HLX51_05905

3707. MNXR188359_e1
   Maltose [extracellular space] + MNXM73 [cytosol_1] => MNXM23 [cytosol_1] + MNXM1104316 [cytosol_1]
   Genes: HLX43_06815

3708. MNXR178938_c1
   H+ [extracellular space] + Maltose [extracellular space] => MNXM1 [cytosol_1] + MNXM1106000 [cytosol_1]
   Genes: HLX43_13210 or HLX43_13395

3709. MNXR174892_e12
   Maltose [extracellular space] + H2O [cytosol_12] + MNXM3 [cytosol_12] => MNXM1 [cytosol_12] + MNXM40333 [cytosol_12] + MNXM9 [cytosol_12] + MNXM1106000 [cytosol_12]
   Genes: HLV32_RS06575 or (HLV32_RS01980 and HLV32_RS11670)

3710. MNXR188359_e12
   Maltose [extracellular space] + MNXM73 [cytosol_12] => MNXM23 [cytosol_12] + MNXM1104316 [cytosol_12]
   Genes: HLV32_RS04590

3711. MNXR178938_e12
   H+ [extracellular space] + Maltose [extracellular space] => MNXM1 [cytosol_12] + MNXM1106000 [cytosol_12]
   Genes: HLV32_RS09855

3712. MNXR174892_e10
   Maltose [extracellular space] + H2O [cytosol_10] + MNXM3 [cytosol_10] => MNXM1 [cytosol_10] + MNXM40333 [cytosol_10] + MNXM9 [cytosol_10] + MNXM1106000 [cytosol_10]
   Genes: HLX51_04955 or HLX51_05470

3713. MNXR100260_c10_r
   MNXM1 [cytosol_10] + MNXM37 [cytosol_10] => H+ [extracellular space] + L-Glutamine [extracellular space]
   Genes: HLX51_09185

3714. MNXR100260_c12
   H+ [extracellular space] + L-Glutamine [extracellular space] => MNXM1 [cytosol_12] + MNXM37 [cytosol_12]

3715. MNXR100258_e10
   L-Glutamine [extracellular space] + H2O [cytosol_10] + MNXM3 [cytosol_10] => MNXM1 [cytosol_10] + MNXM40333 [cytosol_10] + MNXM9 [cytosol_10] + MNXM37 [cytosol_10]
   Genes: HLX51_05330 or HLX51_06395 or HLX51_14290 or HLX51_14300 or (HLX51_05330 and HLX51_09815)

3716. MNXR151242_c10_r
   MNXM1 [cytosol_10] + MNXM738068 [cytosol_10] => H+ [extracellular space] + L-Cysteine [extracellular space]
   Genes: HLX51_13395

3717. MNXR151242_c2
   H+ [extracellular space] + L-Cysteine [extracellular space] => MNXM1 [cytosol_2] + MNXM738068 [cytosol_2]
   Genes: HLX44_RS03360 or HLX44_RS14460 or HLX44_RS17450 or HLX44_RS17515

3718. MNXR97029_e2
   MNXM738068 [cytosol_2] => L-Cysteine [extracellular space]
   Genes: HLX44_RS16915 or HLX44_RS17490 or HLX44_RS19250

3719. MNXR151386_e5
   L-Cysteine [extracellular space] + H2O [cytosol_5] + MNXM3 [cytosol_5] => MNXM1 [cytosol_5] + MNXM9 [cytosol_5] + MNXM40333 [cytosol_5] + MNXM738068 [cytosol_5]
   Genes: HLX47_RS07545

3720. MNXR97026_e5
   H2O [cytosol_5] + MNXM3 [cytosol_5] + MNXM738068 [cytosol_5] => L-Cysteine [extracellular space] + MNXM1 [cytosol_5] + MNXM9 [cytosol_5] + MNXM40333 [cytosol_5]
   Genes: HLX47_RS00835

3721. MNXR151242_e5
   H+ [extracellular space] + L-Cysteine [extracellular space] => MNXM1 [cytosol_5] + MNXM738068 [cytosol_5]
   Genes: (HLX47_RS10130 and HLX47_RS10135) or (HLX47_RS09980 and HLX47_RS10260 and HLX47_RS12780)

3722. MNXR151386_e1
   L-Cysteine [extracellular space] + H2O [cytosol_1] + MNXM3 [cytosol_1] => MNXM1 [cytosol_1] + MNXM40333 [cytosol_1] + MNXM9 [cytosol_1] + MNXM738068 [cytosol_1]
   Genes: HLX43_01185

3723. MNXR97029_e1
   MNXM738068 [cytosol_1] => L-Cysteine [extracellular space]
   Genes: (HLX43_04160 and HLX43_04165) or (HLX43_04170 and HLX43_04175)

3724. MNXR151242_e1
   H+ [extracellular space] + L-Cysteine [extracellular space] => MNXM1 [cytosol_1] + MNXM738068 [cytosol_1]
   Genes: HLX43_00375 or HLX43_09265

3725. MNXR97026_c1
   H2O [cytosol_1] + MNXM3 [cytosol_1] + MNXM738068 [cytosol_1] => L-Cysteine [extracellular space] + MNXM1 [cytosol_1] + MNXM40333 [cytosol_1] + MNXM9 [cytosol_1]
   Genes: HLX43_03155 and HLX43_14155 and HLX43_14495

3726. MNXR151386_e12
   L-Cysteine [extracellular space] + H2O [cytosol_12] + MNXM3 [cytosol_12] => MNXM1 [cytosol_12] + MNXM40333 [cytosol_12] + MNXM9 [cytosol_12] + MNXM738068 [cytosol_12]
   Genes: HLV32_RS11395

3727. MNXR97026_c12
   H2O [cytosol_12] + MNXM3 [cytosol_12] + MNXM738068 [cytosol_12] => L-Cysteine [extracellular space] + MNXM1 [cytosol_12] + MNXM40333 [cytosol_12] + MNXM9 [cytosol_12]
   Genes: HLV32_RS01280

3728. MNXR151242_e12
   H+ [extracellular space] + L-Cysteine [extracellular space] => MNXM1 [cytosol_12] + MNXM738068 [cytosol_12]

3729. MNXR151386_e10
   L-Cysteine [extracellular space] + H2O [cytosol_10] + MNXM3 [cytosol_10] => MNXM1 [cytosol_10] + MNXM40333 [cytosol_10] + MNXM9 [cytosol_10] + MNXM738068 [cytosol_10]
   Genes: HLX51_14290 or HLX51_14300

3730. MNXR151629_c10_r
   MNXM1 [cytosol_10] + MNXM735208 [cytosol_10] => H+ [extracellular space] + 4-Hydroxyphenylacetate [extracellular space]
   Genes: HLX51_09645

3731. Ydroxyphenylacetate transport in via proton symporter
   H+ [extracellular space] + 4-Hydroxyphenylacetate [extracellular space] => H+ [cytosol_14] + 4-Hydroxyphenylacetate [cytosol_14]

3732. MNXR151629_e3
   H+ [extracellular space] + 4-Hydroxyphenylacetate [extracellular space] => MNXM1 [cytosol_3] + MNXM735208 [cytosol_3]

3733. MNXR151629_e4
   H+ [extracellular space] + 4-Hydroxyphenylacetate [extracellular space] => MNXM1 [cytosol_4] + MNXM735208 [cytosol_4]

3734. MNXR151629_e2
   H+ [extracellular space] + 4-Hydroxyphenylacetate [extracellular space] => MNXM1 [cytosol_2] + MNXM735208 [cytosol_2]

3735. MNXR151629_e5
   H+ [extracellular space] + 4-Hydroxyphenylacetate [extracellular space] => MNXM1 [cytosol_5] + MNXM735208 [cytosol_5]
   Genes: HLX47_RS04190

3736. MNXR151629_c10
   H+ [extracellular space] + 4-Hydroxyphenylacetate [extracellular space] => MNXM1 [cytosol_10] + MNXM735208 [cytosol_10]
   Genes: HLX51_09645

3737. transport of citrate [extraorganism-cytosol](secondary symport)
   MNXM1 [cytosol_10] + MNXM1107753 [cytosol_10] => H+ [extracellular space] + Citrate [extracellular space]
   Genes: HLX51_04190 or HLX51_08390

3738. transport of citrate [extraorganism-cytosol](secondary symport)
   H+ [extracellular space] + Citrate [extracellular space] => MNXM1 [cytosol_12] + MNXM1107753 [cytosol_12]
   Genes: HLV32_RS02200

3739. MNXR96748_e10
   Citrate [extracellular space] + Sodium [extracellular space] => MNXM27 [cytosol_10] + MNXM1107753 [cytosol_10]
   Genes: HLX51_08390 and HLX51_08400

3740. MNXR96747_e10
   H+ [extracellular space] + MNXM1107753 [cytosol_10] => Citrate [extracellular space] + MNXM1 [cytosol_10]

3741. MNXR96756_e10
   Citrate [extracellular space] => MNXM1107753 [cytosol_10]
   Genes: HLX51_08390

3742. MNXR96746_c10
   3 H+ [extracellular space] + Citrate [extracellular space] => 3 MNXM1 [cytosol_10] + MNXM1107753 [cytosol_10]
   Genes: HLX51_04190 or HLX51_08390

3743. MNXR104731_c10_r
   MNXM1 [cytosol_10] + MNXM282 [cytosol_10] => H+ [extracellular space] + Taurine [extracellular space]
   Genes: HLX51_04190

3744. MNXR104731_c1
   H+ [extracellular space] + Taurine [extracellular space] => MNXM1 [cytosol_1] + MNXM282 [cytosol_1]
   Genes: HLX43_06815

3745. MNXR104732_e10
   Taurine [extracellular space] + H2O [cytosol_10] + MNXM3 [cytosol_10] => MNXM1 [cytosol_10] + MNXM40333 [cytosol_10] + MNXM9 [cytosol_10] + MNXM282 [cytosol_10]
   Genes: HLX51_07605 or HLX51_08290 or HLX51_08295 or (HLX51_07600 and HLX51_07605)

3746. MNXR137081_c10_r
   2 MNXM1 [cytosol_10] + MNXM1747 [cytosol_10] => 2 H+ [extracellular space] + Itaconate-e0 [extracellular space]
   Genes: HLX51_09445

3747. MNXR137081_c10
   2 H+ [extracellular space] + Itaconate-e0 [extracellular space] => 2 MNXM1 [cytosol_10] + MNXM1747 [cytosol_10]
   Genes: HLX51_09445

3748. MNXR137640_c10_r
   MNXM1 [cytosol_10] + MNXM736618 [cytosol_10] => H+ [extracellular space] + chromate [extracellular space]

3749. MNXR137640_c10
   H+ [extracellular space] + chromate [extracellular space] => MNXM1 [cytosol_10] + MNXM736618 [cytosol_10]

3750. MNXR95090_c10_r
   MNXM1 [cytosol_10] + MNXM729972 [cytosol_10] => H+ [extracellular space] + 5-Methylthio-D-ribose-e0 [extracellular space]

3751. MNXR95090_c10
   H+ [extracellular space] + 5-Methylthio-D-ribose-e0 [extracellular space] => MNXM1 [cytosol_10] + MNXM729972 [cytosol_10]

3752. MNXR153252_c10_r
   CO-e0 [extracellular space] + MNXM1 [cytosol_10] => H+ [extracellular space] + MNXM726638 [cytosol_10]

3753. MNXR153252_c10
   H+ [extracellular space] + MNXM726638 [cytosol_10] => CO-e0 [extracellular space] + MNXM1 [cytosol_10]

3754. MNXR99621_c10_r
   MNXM1 [cytosol_10] + MNXM39 [cytosol_10] => H+ [extracellular space] + Formate [extracellular space]
   Genes: HRD57_11705 and HRD57_01235

3755. MNXR99621_e1
   H+ [extracellular space] + Formate [extracellular space] => MNXM1 [cytosol_1] + MNXM39 [cytosol_1]
   Genes: HLX43_08145

3756. export_MNXM39_1
   MNXM39 [cytosol_1] => Formate [extracellular space]

3757. MNXR99621_e12
   H+ [extracellular space] + Formate [extracellular space] => MNXM1 [cytosol_12] + MNXM39 [cytosol_12]
   Genes: HLV32_RS01240 or HLV32_RS02325

3758. MNXR99620_e12
   MNXM39 [cytosol_12] => Formate [extracellular space]
   Genes: HLV32_RS06665

3759. MNXR99621_c10
   H+ [extracellular space] + Formate [extracellular space] => MNXM1 [cytosol_10] + MNXM39 [cytosol_10]
   Genes: HRD57_11705 and HRD57_01235

3760. MNXR96929_c10_r
   MNXM1 [cytosol_10] + MNXM761 [cytosol_10] => H+ [extracellular space] + Cytosine [extracellular space]
   Genes: HRD57_09515

3761. Cytosine transport in via proton symport
   H+ [extracellular space] + Cytosine [extracellular space] => H+ [cytosol_14] + Cytosine [cytosol_14]
   Genes: HLV39_RS11875

3762. MNXR96929_e7
   H+ [extracellular space] + Cytosine [extracellular space] => MNXM1 [cytosol_7] + MNXM761 [cytosol_7]
   Genes: HLX49_RS12420

3763. MNXR96929_e6
   H+ [extracellular space] + Cytosine [extracellular space] => MNXM1 [cytosol_6] + MNXM761 [cytosol_6]
   Genes: HLX48_RS04115

3764. MNXR96929_e1
   H+ [extracellular space] + Cytosine [extracellular space] => MNXM1 [cytosol_1] + MNXM761 [cytosol_1]
   Genes: HLX43_03360

3765. MNXR96929_e12
   H+ [extracellular space] + Cytosine [extracellular space] => MNXM1 [cytosol_12] + MNXM761 [cytosol_12]
   Genes: HLV32_RS04115

3766. MNXR96929_c10
   H+ [extracellular space] + Cytosine [extracellular space] => MNXM1 [cytosol_10] + MNXM761 [cytosol_10]
   Genes: HRD57_09515

3767. MNXR138863_c10_r
   MNXM1 [cytosol_10] + MNXM730135 [cytosol_10] => H+ [extracellular space] + Thiamin [extracellular space]

3768. MNXR138863_c12
   H+ [extracellular space] + Thiamin [extracellular space] => MNXM1 [cytosol_12] + MNXM730135 [cytosol_12]
   Genes: HLV40_RS02030

3769. MNXR104827_e10
   Thiamin [extracellular space] + H2O [cytosol_10] + MNXM3 [cytosol_10] => MNXM1 [cytosol_10] + MNXM40333 [cytosol_10] + MNXM9 [cytosol_10] + MNXM730135 [cytosol_10]
   Genes: HLX51_13595 or (HLX51_13595 and HLX51_13600)

3770. MNXR96334_c10_r
   MNXM1 [cytosol_10] + MNXM304 [cytosol_10] => H+ [extracellular space] + Biotin [extracellular space]

3771. MNXR96334_e1
   H+ [extracellular space] + Biotin [extracellular space] => MNXM1 [cytosol_1] + MNXM304 [cytosol_1]

3772. MNXR96333_e1
   MNXM304 [cytosol_1] => Biotin [extracellular space]
   Genes: HLX43_01555 and HLX43_01560 and HLX43_01565

3773. MNXR96333_e1_r
   Biotin [extracellular space] => MNXM304 [cytosol_1]

3774. MNXR134811_e12
   Biotin [extracellular space] + H2O [cytosol_12] + MNXM3 [cytosol_12] => MNXM1 [cytosol_12] + MNXM40333 [cytosol_12] + MNXM9 [cytosol_12] + MNXM304 [cytosol_12]
   Genes: HLV32_RS04730

3775. MNXR96333_e12
   MNXM304 [cytosol_12] => Biotin [extracellular space]
   Genes: HLV32_RS04895 and HLV32_RS04905 and HLV32_RS04900

3776. MNXR96334_e12
   H+ [extracellular space] + Biotin [extracellular space] => MNXM1 [cytosol_12] + MNXM304 [cytosol_12]

3777. MNXR96333_e12_r
   Biotin [extracellular space] => MNXM304 [cytosol_12]

3778. MNXR134811_e10
   Biotin [extracellular space] + H2O [cytosol_10] + MNXM3 [cytosol_10] => MNXM1 [cytosol_10] + MNXM40333 [cytosol_10] + MNXM9 [cytosol_10] + MNXM304 [cytosol_10]
   Genes: HLX51_14385 and HLX51_14875

3779. MNXR99612_c10_r
   MNXM1 [cytosol_10] + MNXM617 [cytosol_10] => H+ [extracellular space] + Folate [extracellular space]

3780. MNXR99612_c12
   H+ [extracellular space] + Folate [extracellular space] => MNXM1 [cytosol_12] + MNXM617 [cytosol_12]

3781. MNXR99612_c10
   H+ [extracellular space] + Folate [extracellular space] => MNXM1 [cytosol_10] + MNXM617 [cytosol_10]

3782. MNXR190762_c10_r
   MNXM1 [cytosol_10] + MNXM40333 [cytosol_10] + MNXM9 [cytosol_10] + MNXM1104756 [cytosol_10] => Cbl [extracellular space] + H2O [cytosol_10] + MNXM3 [cytosol_10]

3783. MNXR190762_c12
   Cbl [extracellular space] + H2O [cytosol_12] + MNXM3 [cytosol_12] => MNXM1 [cytosol_12] + MNXM40333 [cytosol_12] + MNXM9 [cytosol_12] + MNXM1104756 [cytosol_12]
   Genes: HLV40_RS11605

3784. MNXR190762_c10
   Cbl [extracellular space] + H2O [cytosol_10] + MNXM3 [cytosol_10] => MNXM1 [cytosol_10] + MNXM40333 [cytosol_10] + MNXM9 [cytosol_10] + MNXM1104756 [cytosol_10]

3785. MNXR153059_c10
   4 H+ [extracellular space] + MNXM40333 [cytosol_10] + MNXM9 [cytosol_10] => 3 MNXM1 [cytosol_10] + H2O [cytosol_10] + MNXM3 [cytosol_10]
   Genes: HLX51_05720 or HLX51_08885 and HLX51_08875 and HLX51_08880 or HLX51_08880

3786. MNXR191809_e10
   L-alanine-D-glutamate-meso-2,6-diaminoheptanedioate [extracellular space] + H2O [cytosol_10] + MNXM3 [cytosol_10] => MNXM1 [cytosol_10] + MNXM1107671 [cytosol_10] + MNXM40333 [cytosol_10] + MNXM9 [cytosol_10]
   Genes: HLX51_05810 or HLX51_05905 or (HLX51_08565 and HLX51_08570)

3787. MNXR102849_c10_r
   2 MNXM27 [cytosol_10] + MNXM9 [cytosol_10] => 2 Sodium [extracellular space] + Phosphate [extracellular space]
   Genes: HLX51_08695

3788. MNXR137724_e10
   4-Aminobutanoate [extracellular space] + H2O [cytosol_10] + MNXM3 [cytosol_10] => MNXM1 [cytosol_10] + MNXM40333 [cytosol_10] + MNXM9 [cytosol_10] + MNXM192 [cytosol_10]
   Genes: HLX51_05470

3789. MNXR95050_e10
   L-alanine-D-glutamate-meso-2,6-diaminoheptanedioate-D-alanine [extracellular space] + H2O [cytosol_10] + MNXM3 [cytosol_10] => MNXM1 [cytosol_10] + MNXM40333 [cytosol_10] + MNXM9 [cytosol_10] + MNXM59271 [cytosol_10]
   Genes: HLX51_05810 or HLX51_05905 or (HLX51_08565 and HLX51_08570)

3790. MNXR154072_e10
   MNXM722719 [extracellular space] + H2O [cytosol_10] + MNXM3 [cytosol_10] => MNXM1 [cytosol_10] + MNXM40333 [cytosol_10] + MNXM9 [cytosol_10] + MNXM722719 [cytosol_10]

3791. MNXR95425_e10
   H2O [cytosol_10] + MNXM3 [cytosol_10] + MNXM664 [cytosol_10] => R Acetoin [extracellular space] + MNXM1 [cytosol_10] + MNXM40333 [cytosol_10] + MNXM9 [cytosol_10]
   Genes: HLX51_02410 and HLX51_09370 and HLX51_10200

3792. MNXR95424_e13
   R Acetoin [extracellular space] + MNXM3 [cytosol_13] + H2O [cytosol_13] => MNXM1 [cytosol_13] + MNXM40333 [cytosol_13] + MNXM9 [cytosol_13] + MNXM664 [cytosol_13]
   Genes: HLV40_RS04915 or (HLV40_RS03890 and HLV40_RS04915)

3793. rxn90057_c13
   4 MNXM1 [cytosol_13] + 2 MNXM169 [cytosol_13] => 2 H+ [extracellular space] + 2 MNXM178 [cytosol_13] + MNXM1108018 [cytosol_13]
   Genes: HLV40_RS03690 or HLV40_RS14920 and HLV40_RS08780 and HLV40_RS08800 and HLV40_RS15605

3794. MNXR100495_e13_r
   MNXM1108018 [cytosol_13] => Hydrogen [extracellular space]
   Genes: HLV40_RS02740 (can also be spontaneous)

3795. MNXR100495_e13
   Hydrogen [extracellular space] => MNXM1108018 [cytosol_13]
   Genes: HLV40_RS02740 (can also be spontaneous)

3796. rxn90057_c13_r
   2 H+ [extracellular space] + 2 MNXM178 [cytosol_13] + MNXM1108018 [cytosol_13] => 4 MNXM1 [cytosol_13] + 2 MNXM169 [cytosol_13]
   Genes: HLV40_RS03690 or HLV40_RS14920 and HLV40_RS08780 and HLV40_RS08800 and HLV40_RS15605

3797. MNXR136581_c13
   MNXM1 [cytosol_13] + MNXM11 [cytosol_13] => H+ [extracellular space] + MNXM11 [extracellular space]
   Genes: HLV39_RS01150

3798. MNXR103111_e13
   MNXM11 [extracellular space] + MNXM3 [cytosol_13] + H2O [cytosol_13] => MNXM1 [cytosol_13] + MNXM40333 [cytosol_13] + MNXM9 [cytosol_13] + MNXM11 [cytosol_13]
   Genes: HLV40_RS08075 and HLV40_RS08080 and HLV40_RS08070 and HLV40_RS08085

3799. MNXR151674_c13
   6 MNXM1 [cytosol_13] + 0.5 MNXM735438 [cytosol_13] + 2 MNXM731962 [cytosol_13] => 4 H+ [extracellular space] + H2O [cytosol_13] + 2 MNXM731953 [cytosol_13]
   Genes: HLV39_RS11250 and HLV39_RS11240 and HLV39_RS11255

3800. MNXR96939_e13_r
   MNXM1 [cytosol_13] + MNXM730037 [cytosol_13] => H+ [extracellular space] + MNXM730037 [extracellular space]
   Genes: HLV40_RS10895

3801. MNXR96939_e10
   H+ [extracellular space] + MNXM730037 [extracellular space] => MNXM1 [cytosol_10] + MNXM730037 [cytosol_10]
   Genes: HLX51_02355

3802. MNXR96938_e13
   MNXM730037 [extracellular space] + MNXM3 [cytosol_13] + H2O [cytosol_13] => MNXM1 [cytosol_13] + MNXM40333 [cytosol_13] + MNXM9 [cytosol_13] + MNXM730037 [cytosol_13]

3803. MNXR188163_c13_r
   MNXM1 [cytosol_13] + MNXM1103400 [cytosol_13] => H+ [extracellular space] + Guanosine-e0 [extracellular space]
   Genes: HLV40_RS08675

3804. MNXR188163_c13
   H+ [extracellular space] + Guanosine-e0 [extracellular space] => MNXM1 [cytosol_13] + MNXM1103400 [cytosol_13]
   Genes: HLV40_RS08675

3805. MNXR96746_c13_r
   3 MNXM1 [cytosol_13] + MNXM1107753 [cytosol_13] => 3 H+ [extracellular space] + Citrate [extracellular space]
   Genes: HLV40_RS03220 or HLV40_RS06290 or HLV40_RS15560 or HLV40_RS15865

3806. transport of citrate [extraorganism-cytosol](secondary symport)
   H+ [extracellular space] + Citrate [extracellular space] => MNXM1 [cytosol_10] + MNXM1107753 [cytosol_10]
   Genes: HLX51_04190 or HLX51_08390

3807. MNXR96748_e13
   Citrate [extracellular space] + Sodium [extracellular space] => MNXM27 [cytosol_13] + MNXM1107753 [cytosol_13]
   Genes: HLV40_RS06290

3808. transport of citrate [extraorganism-cytosol](secondary symport)
   MNXM1 [cytosol_13] + MNXM1107753 [cytosol_13] => H+ [extracellular space] + Citrate [extracellular space]
   Genes: HLV40_RS03220 or HLV40_RS06290 or HLV40_RS15560 or HLV40_RS15865

3809. MNXR96756_e13
   Citrate [extracellular space] => MNXM1107753 [cytosol_13]
   Genes: HLV40_RS06425 and HLV40_RS06430 and HLV40_RS06435

3810. MNXR96746_c13
   3 H+ [extracellular space] + Citrate [extracellular space] => 3 MNXM1 [cytosol_13] + MNXM1107753 [cytosol_13]
   Genes: HLV40_RS03220 or HLV40_RS06290 or HLV40_RS15560 or HLV40_RS15865

3811. MNXR145214_c13_r
   MNXM1 [cytosol_13] + MNXM1107769 [cytosol_13] => H+ [extracellular space] + L-Histidine [extracellular space]
   Genes: HLV40_RS03355 or HLV40_RS04225

3812. MNXR100644_e13
   L-Histidine [extracellular space] + MNXM3 [cytosol_13] + H2O [cytosol_13] => MNXM1 [cytosol_13] + MNXM40333 [cytosol_13] + MNXM9 [cytosol_13] + MNXM1107769 [cytosol_13]
   Genes: HLV40_RS05305 or HLV40_RS07930 or HLV40_RS09975 or HLV40_RS09960 or HLV40_RS09970 or HLV40_RS13535

3813. MNXR100647_c13
   H+ [extracellular space] + MNXM1107769 [cytosol_13] => L-Histidine [extracellular space] + MNXM1 [cytosol_13]
   Genes: HLV40_RS03355 or HLV40_RS04225

3814. MNXR145214_c13
   H+ [extracellular space] + L-Histidine [extracellular space] => MNXM1 [cytosol_13] + MNXM1107769 [cytosol_13]
   Genes: HLV40_RS03355 or HLV40_RS04225

3815. MNXR104850_c13_r
   MNXM1 [cytosol_13] + MNXM142 [cytosol_13] => H+ [extracellular space] + L-Threonine [extracellular space]
   Genes: HLV40_RS04940

3816. MNXR104849_e10
   L-Threonine [extracellular space] + H2O [cytosol_10] + MNXM3 [cytosol_10] => MNXM1 [cytosol_10] + MNXM40333 [cytosol_10] + MNXM9 [cytosol_10] + MNXM142 [cytosol_10]
   Genes: HLX51_01060 or HLX51_14290 or HLX51_14300

3817. MNXR104851_e10
   H+ [extracellular space] + MNXM142 [cytosol_10] => L-Threonine [extracellular space] + MNXM1 [cytosol_10]
   Genes: HLX51_03055

3818. MNXR104850_e10
   H+ [extracellular space] + L-Threonine [extracellular space] => MNXM1 [cytosol_10] + MNXM142 [cytosol_10]
   Genes: HLX51_07745

3819. MNXR104842_c10_r
   MNXM27 [cytosol_10] + MNXM142 [cytosol_10] => L-Threonine [extracellular space] + Sodium [extracellular space]
   Genes: HLX51_14395

3820. MNXR104842_c10
   L-Threonine [extracellular space] + Sodium [extracellular space] => MNXM27 [cytosol_10] + MNXM142 [cytosol_10]
   Genes: HLX51_14395

Subsystem: Transport